Path2Models BMID000000140382: Phenylpropanoid biosynthesis
Organism: Leptospira biflexa serovar Patoc (strain Patoc 1 / ATCC 23582 / Paris)
3 reactions and 1 gene.
The model assigns no subsystems; reactions are grouped by the KEGG pathway of their KEGG reaction, so a group may be only a fragment of its pathway. Arrows are two-way because the pipeline did not curate directions.

- 4-hydroxycinnamyl alcohol <=> p-hydroxyphenyl lignin in the intracellular. Donor:hydrogen-peroxide oxidoreductase (EC 1.11.1.21, 1.11.1.7), encoded by LEPBI_I2495.
- coniferol <=> guaiacyl lignin in the intracellular. Donor:hydrogen-peroxide oxidoreductase (EC 1.11.1.21, 1.11.1.7), encoded by LEPBI_I2495.
- sinapyl alcohol <=> syringal lignin in the intracellular. Donor:hydrogen-peroxide oxidoreductase (EC 1.11.1.21, 1.11.1.7), encoded by LEPBI_I2495.